One subsystem of Carnobacterium_maltaromaticum_A41_bc85_testmultiplegenomes (TheMEMOLab/SalmonMicrobialGenomeAtlas_SMGA), a genome-scale metabolic model of Carnobacterium maltaromaticum: 5 reactions and 9 genes.

1. L-arabinitol:NADP oxidoreductase
   L-arabinitol + Nicotinamide adenine dinucleotide phosphate <=> L-arabinose + proton + Nicotinamide adenine dinucleotide phosphate - reduced  (cytosol)
   Genes: Carnobacterium_maltaromaticum_A41_bc85__testmultiplegenomes.RAST.CDS.1317 or Carnobacterium_maltaromaticum_A41_bc85__testmultiplegenomes.RAST.CDS.4024

2. 3-keto-L-gulonate 6-phosphate decarboxylase, EC 4.1.1.85
   3-keto-L-gulonate-6-phosphate + proton => Carbon dioxide + L-Xylulose 5-phosphate  (cytosol)
   Genes: Carnobacterium_maltaromaticum_A41_bc85__testmultiplegenomes.RAST.CDS.1663 or Carnobacterium_maltaromaticum_A41_bc85__testmultiplegenomes.RAST.CDS.1664

3. L-ribulose-5-phosphate 3-epimerase
   L-Ribulose 5-phosphate <=> L-Xylulose 5-phosphate  (cytosol)
   Genes: Carnobacterium_maltaromaticum_A41_bc85__testmultiplegenomes.RAST.CDS.1665

4. L-ribulose-phosphate 4-epimerase, EC 5.1.3.4
   L-Ribulose 5-phosphate <=> D-xylulose 5-phosphate(2-)  (cytosol)
   Genes: Carnobacterium_maltaromaticum_A41_bc85__testmultiplegenomes.RAST.CDS.1667 or Carnobacterium_maltaromaticum_A41_bc85__testmultiplegenomes.RAST.CDS.1666

5. UDPglucoseNAD+ oxidoreductase
   Water + 2 Nicotinamide adenine dinucleotide + UDPglucose <=> 3 proton + 2 Nicotinamide adenine dinucleotide - reduced + UDP-D-glucuronate  (cytosol)
   Genes: Carnobacterium_maltaromaticum_A41_bc85__testmultiplegenomes.RAST.CDS.3504 or Carnobacterium_maltaromaticum_A41_bc85__testmultiplegenomes.RAST.CDS.3505

Subsystem: Pentose and glucuronate interconversions